Streptomycin biosynthesis in Enterobacter cloacae (strain SCF1)
Subsystem of Path2Models BMID000000141500, a genome-scale metabolic model of Enterobacter cloacae (strain SCF1). It holds 9 reactions and 14 genes.
The model assigns no subsystems; reactions are grouped by the KEGG pathway of their KEGG reaction, so a group may be only a fragment of its pathway. Arrows are two-way because the pipeline did not curate directions.

- H(+) + beta-D-glucose 6-phosphate(2-) + ADP <=> ATP + D-glucopyranose in the intracellular. ATP:D-glucose 6-phosphotransferase (EC 2.7.1.1, 2.7.1.2), encoded by Entcl_1357. KEGG R00299.
- H(+) + dTDP-4-dehydro-6-deoxy-L-mannose(2-) + NADPH <=> NADP(+) + dTDP-6-deoxy-beta-L-mannose in the intracellular. dTDP-6-deoxy-L-talose:NADP+ 4-oxidoreductase (EC 1.1.1.133, 1.1.1.134), encoded by Entcl_1651 or MetaCyc_GH9V_1687_MONOMER. KEGG R02776, R02777.
- dTDP-4-dehydro-6-deoxy-L-mannose(2-) <=> dTDP-4-dehydro-6-deoxy-alpha-D-glucose in the intracellular. dTDP-4-dehydro-6-deoxy-D-glucose 3,5-epimerase (EC 5.1.3.13), encoded by Entcl_1652 or MetaCyc_GH9V_1688_MONOMER. KEGG R06514.
- H2O + dTDP-4-dehydro-6-deoxy-alpha-D-glucose <=> dTDP-alpha-D-glucose in the intracellular. dTDPglucose 4,6-hydro-lyase (EC 4.2.1.46), encoded by Entcl_1649 or MetaCyc_GH9V_1685_MONOMER. KEGG R06513.
- H(+) + diphosphate(3-) + dTDP-alpha-D-glucose <=> H(+) + dTTP(3-) + alpha-D-glucose 1-phosphate(2-) in the intracellular. dTTP:alpha-D-glucose-1-phosphate thymidylyltransferase (EC 2.7.7.24, 2.7.7.33), encoded by Entcl_1650 or MetaCyc_GH9V_1686_MONOMER or MetaCyc_GH9V_3415_MONOMER. KEGG R02328.
- beta-D-glucose 6-phosphate(2-) <=> alpha-D-glucose 1-phosphate(2-) in the intracellular. alpha-D-Glucose 1-phosphate 1,6-phosphomutase (EC 5.4.2.2, 5.4.2.5), encoded by Entcl_3127. KEGG R08639.
- H(+) + NADH(2-) + 2,4,6/3,5-pentahydroxycyclohexanone <=> myo-inositol + NAD(+) in the intracellular. myo-Inositol:NAD+ 2-oxidoreductase (EC 1.1.1.18), encoded by Entcl_1259. KEGG R01183.
- H2O + 1D-myo-inositol 3-phosphate(2-) <=> myo-inositol + phosphate in the intracellular. 1D-myo-Inositol 3-phosphate phosphohydrolase (EC 3.1.3.25), encoded by Entcl_1216 or MetaCyc_GH9V_1244_MONOMER. KEGG R01187.
- beta-D-glucose 6-phosphate(2-) <=> 1D-myo-inositol 3-phosphate(2-) in the intracellular. 1D-myo-inositol-3-phosphate lyase (isomerizing) (EC 5.5.1.4), no gene assigned. KEGG R07324.

Genes: Entcl_1357, Entcl_1216, MetaCyc_GH9V_1244_MONOMER, Entcl_1651, MetaCyc_GH9V_1687_MONOMER, Entcl_1652, MetaCyc_GH9V_1688_MONOMER, Entcl_1649, MetaCyc_GH9V_1685_MONOMER, Entcl_1650, MetaCyc_GH9V_1686_MONOMER, MetaCyc_GH9V_3415_MONOMER, Entcl_3127, Entcl_1259